bsubtilis-GEM (hollowjellyfish0405/GEM-Analysis-gapseq-AlphaGEM-Zebrafish): Anaplerotic Reactions
Organism: an organism or community that the file does not name
6 reactions and 8 genes.
The model file names no subsystems; reactions are grouped by the subsystem or pathway that their identifiers have in BiGG, VMH, KEGG or MetaCyc, so a group may be only a fragment of its pathway.

1. malic enzyme (NAD), EC 1.1.1.38, 1.1.1.39
   L-Malate + NAD+ → Pyruvate + CO2 + NADH  (cytoplasm)
   Genes: O34389 or P45868

2. Isocitrate lyase, EC 4.1.3.1
   Isocitrate → Succinate + Glyoxylate  (cytoplasm)
   Genes: P54528

3. malic enzyme (NADP)
   L-Malate + NADP+ → Pyruvate + CO2 + NADPH  (cytoplasm)
   Genes: P54572 or O34962

4. inorganic diphosphatase
   H2O + Diphosphate → H+ + 2 Phosphate  (cytoplasm)
   Genes: P37487

5. phosphoenolpyruvate carboxykinase, EC 4.1.1.49
   Oxaloacetate + ATP → CO2 + ADP + Phosphoenolpyruvate  (cytoplasm)
   Genes: P54418

6. phosphoenolpyruvate carboxylase, EC 4.1.1.31
   H2O + CO2 + Phosphoenolpyruvate → Oxaloacetate + H+ + Phosphate  (cytoplasm)
   Genes: b3956

Genes: P54418, O34389, P45868, P54528, P54572, O34962, P37487, b3956